Cell wall biosynthesis in Erysipelothrix rhusiopathiae str Fujisawa
Subsystem of AGORA2 Erysipelothrix rhusiopathiae str Fujisawa, a genome-scale metabolic model of Erysipelothrix rhusiopathiae str Fujisawa, version 2.01. It holds 47 reactions and 14 genes.

reaction | equation | compartment | EC | gene rule | PMID
CDPGLYCGPT: CDP-glycerol polyglycerophosphate glycerophosphotransferase | N-Acetyl-beta-D-mannosaminyl-1,4-N-acetyl-D- glucosaminyldiphosphoundecaprenol + 45 CDPglycerol ⇌ 45 CMP + 45 H+ + Prenol-45n teichoic acid | cytosol | - | unknown gene and (ERH_RS02250 or ERH_RS07380) | -
ALAPGPL: D-alanine-polyphosphoribitol ligase | 45 D-alanine + 45 ATP + Prenol-45n teichoic acid → 45 AMP + 45 H2O + 45 Diphosphate + Prenol-45n teichoic acid-alanine substituted | cytosol | - | - | -
TECAAE: Teichoic acid D-alanine substituted export | Peptidoglycan polymer (n-1 subunits) + Prenol-45n teichoic acid-alanine substituted ⇌ glycerol teichoic acid (n=45), linked, D-ala substituted + Undecaprenyl phosphate | cytosol | - | - | -
ACGAMT: UDP-N-acetylglucosamine:undecaprenylphosphate N-acetylglucosamine -1-phosphate transferase | UDP-N-acetyl-alpha-D-glucosamine(2-) + Undecaprenyl phosphate → UMP + Undecaprenyl diphospho N-acetyl-glucosamine | cytosol | 2.7.8.33 | - | -
TECA4S: Minor teichoic acid synthesis (n=30) | H2O + 30 UDP-N-acetyl-D-galactosamine(2-) + 30 UDPglucose ⇌ minor teichoic acid (acetylgalactosamine glucose phosphate, n=30) + 30 UDP + 30 UMP | cytosol | - | - | -
PAPPT2: phospho-N-acetylmuramoyl-pentapeptide-transferase (gamma-glutamate) | UDP-N-acetylmuramoyl-L-alanyl-gamma-D-glutamyl-L-lysyl-D-alanyl-D-alanine + Undecaprenyl phosphate → Undecaprenyl-diphospho-N-acetylmuramoyl-L-alanyl-gamma-D-glutamyl-L-lysyl-D-alanyl-D-alanine + UMP | cytosol | 2.7.8.13 | ERH_RS02730 | -
UAGPT2: UDP-N-acetylglucosamine-N-acetylmuramyl-(pentapeptide)pyrophosphoryl-undecaprenol N-acetylglucosamine transferase | Undecaprenyl-diphospho-N-acetylmuramoyl-L-alanyl-gamma-D-glutamyl-L-lysyl-D-alanyl-D-alanine + UDP-N-acetyl-alpha-D-glucosamine(2-) → H+ + Undecaprenyl-diphospho-N-acetylmuramoyl-(N-acetylglucosamine)-L-alanyl-gamma-D-glutamyl-L-lysyl-D-alanyl-D-alanine + UDP | cytosol | 2.4.1.227 | ERH_RS04610 | -
PAPPT3: phospho-N-acetylmuramoyl-pentapeptide-transferase (meso-2,6-diaminopimelate) | Undecaprenyl phosphate + UDP-N-acetylmuramoyl-L-alanyl-D-glutamyl-meso-2,6-diaminopimeloyl-D-alanyl-D-alanine → Undecaprenyl-diphospho-N-acetylmuramoyl-L-alanyl-D-glutamyl-meso-2,6-diaminopimeloyl-D-alanyl-D-alanine + UMP | cytosol | 2.7.8.13 | ERH_RS02730 | -
UAGPT3: UDP-N-acetylglucosamine-N-acetylmuramyl-(pentapeptide)pyrophosphoryl-undecaprenol N-acetylglucosamine transferase | UDP-N-acetyl-alpha-D-glucosamine(2-) + Undecaprenyl-diphospho-N-acetylmuramoyl-L-alanyl-D-glutamyl-meso-2,6-diaminopimeloyl-D-alanyl-D-alanine → H+ + Undecaprenyl-diphospho-N-acetylmuramoyl-(N-acetylglucosamine)-L-ala-D-glu-meso-2,6-diaminopimeloyl-D-ala-D-ala + UDP | cytosol | 2.4.1.227 | ERH_RS04610 | -
PEPGLY: Peptidoglycan subunit synthesis | Peptidoglycan polymer (n-1 subunits) + H+ + Undecaprenyl-diphospho-N-acetylmuramoyl-(N-acetylglucosamine)-L-ala-D-glu-meso-2,6-diaminopimeloyl-D-ala-D-ala → Peptidoglycan polymer (n subunits) + CO2 + Undecaprenyl diphosphate | cytosol | - | ERH_RS03360 | -
UDCPDP: undecaprenyl-diphosphatase | H2O + Undecaprenyl diphosphate → H+ + phosphate + Undecaprenyl phosphate | cytosol | 3.6.1.27 | ERH_RS01375 | -
TECAGE: Teichoic acid glucose substituted export | Peptidoglycan polymer (n-1 subunits) + Prenol-45n teichoic acid-glucose substituted ⇌ glycerol teichoic acid (n=45), linked, glucose substituted + Undecaprenyl phosphate | cytosol | - | - | -
TECAUE: Teichoic acid unsubstituted export | Peptidoglycan polymer (n-1 subunits) + Prenol-45n teichoic acid ⇌ glycerol teichoic acid (n=45), linked, unsubstituted + Undecaprenyl phosphate | cytosol | - | - | -
PGPGT: Polyglycerol-phosphate alpha-glucosyltransferase | Prenol-45n teichoic acid + 45 UDPglucose ⇌ 45 H+ + Prenol-45n teichoic acid-glucose substituted + 45 UDP | cytosol | - | - | -
G1PACT: glucosamine-1-phosphate N-acetyltransferase | Acetyl-CoA + D-Glucosamine 1-phosphate → N-Acetyl-D-glucosamine 1-phosphate + CoA + H+ | cytosol | 2.3.1.157 | ERH_RS08500 and ERH_RS08500 | -
HDG3PACT: Hexadecanoyl(palmitoyl)-glycerol-3-phosphate O-acyltransferase | Glycerol 3-phosphate + fa6coa,Iso-C16:0 CoA Isohexadecanoyl-CoA ⇌ 1-hexadecanoyl-sn-glycerol 3-phosphate + CoA | cytosol | - | unknown gene and ERH_RS04745 | -
IHDUDPMG: isoheptadecanoyl-UDP-glucosyltransferase (monoglucosyl) | 1,2-Diisoheptadecanoyl-sn-glycerol + UDPglucose ⇌ H+ + Monoglucosyl-1,2 diisoheptadecanoylglycerol + UDP | cytosol | - | - | -
IHDUDPG: isoheptadecanoyl-UDP-glucosyltransferase (diglucosyl) | Monoglucosyl-1,2 diisoheptadecanoylglycerol + UDPglucose ⇌ Diglucosyl-1,2 diisoheptadecanoylglycerol + H+ + UDP | cytosol | - | - | -
TECA1SI17: isoheptadecanoyl-lipoteichoic acid synthesis (n=24), linked, unsubstituted | 24 CDPglycerol + Diglucosyl-1,2 diisoheptadecanoylglycerol ⇌ 24 CMP + 24 H+ + Isoheptadecanoyllipoteichoic acid (n=24), linked, unsubstituted | cytosol | 2.7.8.12 | ERH_RS02250 or ERH_RS07380 | -
TECA2SI17: Isoheptadecanoyl-lipoteichoic acid synthesis n=24 linked glucose substituted | Isoheptadecanoyllipoteichoic acid (n=24), linked, unsubstituted + 24 UDPglucose ⇌ 24 H+ + Isoheptadecanoyllipoteichoic acid (n=24), linked, glucose substituted + 24 UDP | cytosol | - | - | -
TECA3SI17: Isoheptadecanoyl-lipoteichoic acid synthesis n=24 unlinked D-alanine substituted | 24 D-alanine + 24 ATP + Isoheptadecanoyllipoteichoic acid (n=24), linked, unsubstituted → 24 AMP + 24 H2O + Isoheptadecanoyllipoteichoic acid (n=24), linked, D-alanine substituted + 24 Diphosphate | cytosol | - | - | -
TECA5SI17: isoheptadecanoyl-lipoteichoic acid synthesis (n=24), linked, N-acetylglucosamine substituted | Isoheptadecanoyllipoteichoic acid (n=24), linked, unsubstituted + 24 UDP-N-acetyl-alpha-D-glucosamine(2-) ⇌ 24 H+ + Isoheptadecanoyllipoteichoic acid (n=24), linked, N-acetyl-D-glucosamine + 24 UDP | cytosol | 2.7.8.- | - | -
PGAMT: phosphoglucosamine mutase | D-Glucosamine 1-phosphate ⇌ D-Glucosamine 6-phosphate | cytosol | 5.4.2.10 | ERH_RS00615 | -
SGAT: Stearoyl-glycerol-3-phosphate O-acyltransferase | Glycerol 3-phosphate + Stearoyl-CoA (n-C18:0CoA) → 1-octadecanoyl-sn-glycerol 3-phosphate + CoA | cytosol | - | ERH_RS04745 and unknown gene | -
SUDPMGT: Stearoyl-UDP-glucosyltransferase monoglucosyl | 1,2-Diacyl-sn-glycerol (dioctadecanoyl, n-C18:0) + UDPglucose → H+ + Monoglucosyl-1,2 distearoylglycerol + UDP | cytosol | - | - | -
SUDPDGT: Stearoyl-UDP-glucosyltransferase diglucosyl | Monoglucosyl-1,2 distearoylglycerol + UDPglucose → Diglucosyl-1,2 distearoylglycerol + H+ + UDP | cytosol | - | - | -
TECA1S180: stearoyl-lipoteichoic acid synthesis (n=24), linked, unsubstituted | 24 CDPglycerol + Diglucosyl-1,2 distearoylglycerol ⇌ 24 CMP + 24 H+ + Stearoyllipoteichoic acid (n=24), linked, unsubstituted | cytosol | 2.7.8.12 | ERH_RS07380 or ERH_RS02250 | -
TECA2S180: Stearoyl-lipoteichoic acsd synthesis n=24 linked glucose substituted | Stearoyllipoteichoic acid (n=24), linked, unsubstituted + 24 UDPglucose ⇌ 24 H+ + Stearoyllipoteichoic acid (n=24), linked, glucose substituted + 24 UDP | cytosol | - | - | -
TECA3S180: Stearoyl-lipoteichoic acid synthesis n=24 unlinked D-alanine substituted | 24 D-alanine + 24 ATP + Stearoyllipoteichoic acid (n=24), linked, unsubstituted → 24 AMP + 24 H2O + 24 Diphosphate + Stearoyllipoteichoic acid (n=24), linked, D-alanine substituted | cytosol | - | - | -
TECA5S180: stearoyl-lipoteichoic acid synthesis (n=24), linked, N-acetylglucosamine substituted | Stearoyllipoteichoic acid (n=24), linked, unsubstituted + 24 UDP-N-acetyl-alpha-D-glucosamine(2-) ⇌ 24 H+ + Stearoyllipoteichoic acid (n=24), linked, N-acetyl-D-glucosamine + 24 UDP | cytosol | 2.7.8.- | - | -
TDG3PACT: Tetradecanoyl-CoA(myristoyl)-glycerol-3-phosphate O-acyltransferase | Glycerol 3-phosphate + Tetradecanoyl-CoA (n-C14:0CoA) ⇌ 1-tetradecanoyl-sn-glycerol 3-phosphate + CoA | cytosol | - | unknown gene and ERH_RS04745 | -
TECA1S140: myristoyl-lipoteichoic acid synthesis (n=24), linked, unsubstituted | 24 CDPglycerol + Diglucosyl-1,2 dimyristoylglycerol ⇌ 24 CMP + 24 H+ + Myristoyllipoteichoic acid (n=24), linked, unsubstituted | cytosol | 2.7.8.12 | ERH_RS02250 or ERH_RS07380 | -
TECA1S160: palmitoyl-lipoteichoic acid synthesis (n=24), linked, unsubstituted | 24 CDPglycerol + Diglucosyl-1,2 dipalmitoylglycerol ⇌ 24 CMP + 24 H+ + Palmitoyllipoteichoic acid (n=24), linked, unsubstituted | cytosol | 2.7.8.12 | ERH_RS02250 or ERH_RS07380 | -
TECA1SAI15: anteisopentadecanoyl-lipoteichoic acid synthesis (n=24), linked, unsubstituted | 24 CDPglycerol + Diglucosyl-1,2 dianteisopentadecanoylglycerol ⇌ Anteisopentadecanoyllipoteichoic acid (n=24), linked, unsubstituted + 24 CMP + 24 H+ | cytosol | 2.7.8.12 | ERH_RS07380 or ERH_RS02250 | -
TECA1SAI17: anteisoheptadecanoyl-lipoteichoic acid synthesis (n=24), linked, unsubstituted | 24 CDPglycerol + Diglucosyl-1,2 dianteisoheptadecanoylglycerol ⇌ Anteisoheptadecanoyllipoteichoic acid (n=24), linked, unsubstituted + 24 CMP + 24 H+ | cytosol | 2.7.8.12 | ERH_RS07380 or ERH_RS02250 | -
TECA2SAI17: Anteisoheptadecanoyl-lipoteichoic acid synthesis n=24 linked glucose substituted | Anteisoheptadecanoyllipoteichoic acid (n=24), linked, unsubstituted + 24 UDPglucose ⇌ Anteisoheptadecanoyllipoteichoic acid (n=24), linked, glucose substituted + 24 H+ + 24 UDP | cytosol | - | - | -
TECA3SAI17: Anteisoheptadecanoyl-lipoteichoic acid synthesis n=24 unlinked D-alanine substituted | Anteisoheptadecanoyllipoteichoic acid (n=24), linked, unsubstituted + 24 D-alanine + 24 ATP → Anteisoheptadecanoyllipoteichoic acid (n=24), linked, D-alanine substituted + 24 AMP + 24 H2O + 24 Diphosphate | cytosol | - | - | -
TECA5SAI17: anteisoheptadecanoyl-lipoteichoic acid synthesis (n=24), linked, N-acetylglucosamine substituted | Anteisoheptadecanoyllipoteichoic acid (n=24), linked, unsubstituted + 24 UDP-N-acetyl-alpha-D-glucosamine(2-) ⇌ Anteisoheptadecanoyllipoteichoic acid (n=24), linked, N-acetyl-D-glucosamine + 24 H+ + 24 UDP | cytosol | 2.7.8.- | - | -
TECA1SI14: isotetradecanoyl-lipoteichoic acid synthesis (n=24), linked, unsubstituted | 24 CDPglycerol + Diglucosyl-1,2 diisotetradecanoylglycerol ⇌ 24 CMP + 24 H+ + Isotetradecanoyllipoteichoic acid (n=24), linked, unsubstituted | cytosol | 2.7.8.12 | ERH_RS07380 or ERH_RS02250 | -
TECA1SI15: isopentadecanoyl-lipoteichoic acid synthesis (n=24), linked, unsubstituted | 24 CDPglycerol + Diglucosyl-1,2 diisopentadecanoylglycerol ⇌ 24 CMP + 24 H+ + Isopentadecanoyllipoteichoic acid (n=24), linked, unsubstituted | cytosol | 2.7.8.12 | ERH_RS02250 or ERH_RS07380 | -
TECA1SI16: isohexadecanoyl-lipoteichoic acid synthesis (n=24), linked, unsubstituted | 24 CDPglycerol + Diglucosyl-1,2 diisohexadecanoylglycerol ⇌ 24 CMP + 24 H+ + Isohexadecanoyllipoteichoic acid (n=24), linked, unsubstituted | cytosol | 2.7.8.12 | ERH_RS02250 or ERH_RS07380 | -
UAPGR: UDP-N-acetylenolpyruvoylglucosamine reductase | H+ + NADPH + UDP-N-acetyl-3-O-(1-carboxyvinyl)-D-glucosamine → NADP+ + UDP-N-acetylmuramate | cytosol | 1.1.1.158 | ERH_RS02700 | -
UAMAS: UDP-N-acetylmuramoyl-L-alanine synthetase | L-alanine + ATP + UDP-N-acetylmuramate → ADP + H+ + phosphate + UDP-N-acetylmuramoyl-L-alanine | cytosol | 6.3.2.8 | ERH_RS02865 | -
UAMAGS: UDP-N-acetylmuramoyl-L-alanyl-D-glutamate synthetase | ATP + D-Glutamate + UDP-N-acetylmuramoyl-L-alanine → ADP + H+ + phosphate + UDP-N-acetylmuramoyl-L-alanyl-D-glutamate | cytosol | 6.3.2.9 | ERH_RS02735 | -
UAAGDS: UDP-N-acetylmuramoyl-L-alanyl-D-glutamyl-meso-2,6-diaminopimelate synthetase | meso-2,6-Diaminoheptanedioate + ATP + UDP-N-acetylmuramoyl-L-alanyl-D-glutamate → ADP + H+ + phosphate + UDP-N-acetylmuramoyl-L-alanyl-D-gamma-glutamyl-meso-2,6-diaminopimelate | cytosol | 6.3.2.13 | ERH_RS05000 | -
UGMDDS: UDP-N-acetylmuramoyl-L-alanyl-D-glutamyl-meso-2,6-diaminopimeloyl-D-alanyl-D-alanine synthetase | D-Alanyl-D-alanine + ATP + UDP-N-acetylmuramoyl-L-alanyl-D-gamma-glutamyl-meso-2,6-diaminopimelate → ADP + H+ + phosphate + UDP-N-acetylmuramoyl-L-alanyl-D-glutamyl-meso-2,6-diaminopimeloyl-D-alanyl-D-alanine | cytosol | 6.3.2.15 | - | -
UDCPDPS: Undecaprenyl diphosphate synthase | Farnesyl diphosphate + 8 Isopentenyl diphosphate → 8 Diphosphate + Undecaprenyl diphosphate | cytosol | 2.5.1.31 | ERH_RS03295 | -

Genes: ERH_RS02250, ERH_RS07380, ERH_RS08500, ERH_RS04745, ERH_RS02730, ERH_RS03360, ERH_RS00615, ERH_RS05000, ERH_RS04610, ERH_RS02735, ERH_RS02865, ERH_RS02700, ERH_RS01375, ERH_RS03295